O_786 (SysBioChalmers/EnzymeConstrained_humanModels): Pentose phosphate pathway
Organism: Homo sapiens
27 reactions and 23 genes.

reaction | equation | compartment | EC | gene rule | PMID
HMR_4351 | ribose-5-phosphate <-> ribulose-5-phosphate | endoplasmic reticulum | 5.3.1.6 | RPIA | 14690456, 14988808, 15234337, 2843500
HMR_4354 | ribose-1-phosphate <-> ribose-5-phosphate | cytosol | 5.4.2.2, 5.4.2.7 | PGM1 or PGM2 | 14953458, 3023765, 5769188, 8050998
HMR_4052 | ATP + ribose-5-phosphate -> AMP + H+ + PRPP | cytosol | 2.7.6.1 | PRPS2 or PRPS1 | 11101685, 7572345
HMR_4350 | ADP + H+ + ribose-5-phosphate <-> ATP + ribose | cytosol | 2.7.1.15 | BABAM2 or RBKS | 13295274, 17618002
HMR_4841 | H+ + NADH + ribose <-> NAD+ + ribitol | cytosol | 1.2.1.5 | ALDH3B1 or ALDH1A3 | 15234337
HMR_4352 | ribose-5-phosphate <-> ribulose-5-phosphate | cytosol | 5.3.1.6 | RPIA | 14690456, 14988808, 15234337, 2843500
HMR_4477 | D-xylulose-5-phosphate <-> ribulose-5-phosphate | cytosol | 5.1.3.1 | RPE | 15234337, 234468, 2843500
Ribulose 5-Phosphate 3-Epimerase | 2 ribulose-5-phosphate <-> 2 D-xylulose-5-phosphate | cytosol | 5.1.3.1 | RPE | 4382012, 13575411
HMR_4404 | D-xylulose-5-phosphate + erythrose-4-phosphate <-> fructose-6-phosphate + GAP | cytosol | 2.2.1.1 | TKT | 234468, 2495942, 2843500, 3089282, 5141430, 7115375, 7154948, 9924800
HMR_4565 | GAP + sedoheptulose-7-phosphate <-> erythrose-4-phosphate + fructose-6-phosphate | cytosol | 2.2.1.2 | TALDO1 | 8549825
HMR_4398 | 2-deoxy-D-ribose-5-phosphate <-> acetaldehyde + GAP | cytosol | 4.1.2.4 | DERA | 4989681, 9226884
HMR_4501 | D-xylulose-5-phosphate + ribose-5-phosphate <-> GAP + sedoheptulose-7-phosphate | cytosol | 2.2.1.1 | TKT | 13385248, 2495942
HMR_4567 | ADP + H+ + sedoheptulose-1,7-bisphosphate <-> ATP + sedoheptulose-7-phosphate | cytosol | 2.7.1.11 | PFKP or PFKL or PFKM | 4084320, 4272358
HMR_4568 | H+ + sedoheptulose-1,7-bisphosphate + UDP <-> sedoheptulose-7-phosphate + UTP | cytosol | 2.7.1.11 | PFKP or PFKL or PFKM | 11945275
HMR_4710 | 2-deoxy-D-ribose-1-phosphate <-> 2-deoxy-D-ribose-5-phosphate | cytosol | 5.4.2.7 | PGM2 or ST20 | 3023765
HMR_8074 | ATP + deoxyribose -> 2-deoxy-D-ribose-5-phosphate + ADP + H+ | cytosol | 2.7.1.15 | BABAM2 or RBKS | -
HMR_4304 | glucose-6-phosphate + NADP+ -> glucono-1,5-lactone-6-phosphate + H+ + NADPH | endoplasmic reticulum | 1.1.1.49 | G6PD | 15774558, 16756494, 2753047, 4169027
HMR_4623 | glucono-1,5-lactone-6-phosphate + H2O -> 6-phospho-D-gluconate + H+ | endoplasmic reticulum | 3.1.1.31 | H6PD or PGLS | 3858849, 3932573, 6852020, 971315
HMR_4473 | 6-phospho-D-gluconate + NADP+ -> CO2 + NADPH + ribulose-5-phosphate | endoplasmic reticulum | 1.1.1.44 | PGD | 12398160, 1504088, 15558954, 16756494, 2753047, 3943305, 6212636, 7194116, 7225115, 7623792
HMR_8653 | glucono-1,5-lactone-6-phosphate + H+ + NADH <-> glucose-6-phosphate + NAD+ | endoplasmic reticulum | 3.1.1.31 | H6PD or PGLS | -
HMR_4306 | glucono-1,5-lactone-6-phosphate + H+ + NADPH <-> glucose-6-phosphate + NADP+ | cytosol | 1.1.1.49 | G6PD | 15774558, 16756494, 2753047, 4169027
Glucose 6-Phosphate Dehydrogenase | 3 glucose-6-phosphate + 3 NADP+ -> 3 glucono-1,5-lactone-6-phosphate + 3 H+ + 3 NADPH | cytosol | - | G6PD | 4382012, 13575411
HMR_4625 | glucono-1,5-lactone-6-phosphate + H2O -> 6-phospho-D-gluconate + H+ | cytosol | 3.1.1.31 | H6PD or PGLS | 3858849, 3932573, 6852020, 971315
HMR_4474 | 6-phospho-D-gluconate + NADP+ -> CO2 + NADPH + ribulose-5-phosphate | cytosol | 1.1.1.44 | PGD | 12398160, 1504088, 15558954, 16756494, 2753047, 3943305, 6212636, 7194116, 7225115, 7623792
HMR_4476 | 6-phospho-D-gluconate + ADP + H+ <-> ATP + D-gluconic acid | cytosol | 2.3.1.57 | SAT1 or SAT2 | 10978316
Phosphogluconate Dehydrogenase | 3 6-phospho-D-gluconate + 3 NADP+ -> 3 CO2 + 3 NADPH + 3 ribulose-5-phosphate | cytosol | 1.1.1.44 | PGD | 4382012, 13575411
6-Phosphogluconolactonase | 3 glucono-1,5-lactone-6-phosphate + 3 H2O -> 3 6-phospho-D-gluconate + 3 H+ | cytosol | 3.1.1.31 | PGLS | 4382012, 13575411

Genes: PRPS2, PRPS1, G6PD, BABAM2, RBKS, RPIA, PGM1, PGM2, DERA, TKT, PGD, SAT1, SAT2, RPE, TALDO1, PFKP, PFKL, PFKM, H6PD, PGLS, ST20, ALDH3B1, ALDH1A3